Gut microbiome atlas model msp_0145: Porphyrin and chlorophyll metabolism
Organism: Parasutterella excrementihominis (metagenomic species pangenome msp_0145)
19 reactions.
The model file names no subsystems; reactions are grouped by the subsystem or pathway that their identifiers have in BiGG, VMH, KEGG or MetaCyc, so a group may be only a fragment of its pathway.

- 2 5-Aminolevulinate => 2 H2O + H+ + Porphobilinogen in the cytosol. 5-Aminolevulinate hydro-lyase(adding 5-aminolevulinate and (EC 4.2.1.24), no gene assigned.
- H2O + 4 Porphobilinogen => 4 NH3 + Hydroxymethylbilane in the cytosol. Porphobilinogen ammonia-lyase (polymerizing) (EC 2.5.1.61, 4.3.1.8), no gene assigned.
- Hydroxymethylbilane <=> H2O + UroporphyrinogenIII in the cytosol. Hydroxymethylbilane hydro-lyase(cyclizing) (EC 4.2.1.75), no gene assigned.
- 2 S-Adenosyl-L-methionine + UroporphyrinogenIII <=> 2 S-Adenosyl-homocysteine + 2 H+ + Precorrin 2 in the cytosol. S-Adenosyl-L-methionine:uroporphyrin-III C-methyltransferase (EC 2.1.1.107), no gene assigned.
- 2 S-Adenosyl-L-methionine + Precorrin 6B <=> CO2 + 2 S-Adenosyl-homocysteine + 2 H+ + Precorrin 8 in the cytosol. S-Adenosyl-L-methionine:1-precorrin-6Y C5,15-methyltransferase (EC 2.1.1.132), no gene assigned.
- S-Adenosyl-homocysteine + H+ + Cobalt-precorrin 6 => S-Adenosyl-L-methionine + Cobalt-precorrin 5B in the cytosol. rxn07587 (EC 2.1.1.195), no gene assigned.
- 2 S-Adenosyl-L-methionine + CoproporphyrinogenIII <=> 2 CO2 + 2 L-Methionine + ProtoporphyrinogenIX + 2 5'-Deoxyadenosine in the cytosol. coproporphyrinogen-III:S-adenosyl-L-methionine (EC 1.3.99.22), no gene assigned.
- 3 O2 + 2 ProtoporphyrinogenIX => 6 H2O + 2 Protoporphyrin in the cytosol. Protoporphyrinogen-IX:oxygen oxidoreductase (EC 1.3.3.4), no gene assigned.
- Protoporphyrin + Fe2+ => Heme + 2 H+ in the cytosol. Protoporphyrin ferro-lyase (EC 4.99.1.1), no gene assigned.
- S-Adenosyl-homocysteine + H+ + Cobalt-precorrin 7 => S-Adenosyl-L-methionine + Cobalt-precorrin 6B in the cytosol. rxn07588 (EC 2.1.1.-, 2.1.1.132), no gene assigned.
- 4 H+ + UroporphyrinogenIII <=> 4 CO2 + CoproporphyrinogenIII in the cytosol. Uroporphyrinogen-III carboxy-lyase (EC 4.1.1.37), no gene assigned.
- 5-Aminolevulinate <=> L-Glutamate1-semialdehyde in the cytosol. (S)-4-Amino-5-oxopentanoate 4,5-aminomutase (EC 5.4.3.8), no gene assigned.
- NADPH + H+ + L-Glutamyl-tRNA-Glu <=> NADP + L-Glutamate1-semialdehyde + tRNA-Glu in the cytosol. L-glutamate-semialdehyde: NADP+ (EC 1.2.1.70), no gene assigned.
- ATP + L-Glutamate + H+ + tRNA-Glu => PPi + AMP + L-Glutamyl-tRNA-Glu in the cytosol. L-Glutamate:tRNA(Glu) ligase (AMP-forming) (EC 6.1.1.17, 6.1.1.24), no gene assigned.
- 4 H+ + UroporphyrinogenI <=> 4 CO2 + CoproporphyrinogenI in the cytosol. Uroporphyrinogen I carboxy-lyase (EC 4.1.1.37), no gene assigned.
- ATP + Cbl <=> Calomide + Triphosphate in the cytosol. cob(I)alamin adenosyltransferase (EC 2.5.1.17), no gene assigned.
- Triphosphate + Adenosyl cobyrinate diamide => ATP + Cob(I)yrinate diamide in the cytosol. ATP:cob(I)yrinic acid-a,c-diamide Cobeta-adenosyltransferase (EC 2.5.1.17), no gene assigned.
- Triphosphate + Adenosyl cobinamide => ATP + Cobinamide in the cytosol. ATP:cobinamide Cobeta-adenosyltransferase (EC 2.5.1.17), no gene assigned.
- H2O + ATP + Co2+ + Hydrogenobyrinate diamide <=> ADP + Phosphate + 2 H+ + Cob(II)yrinate diamide in the cytosol. cobaltochelatase (EC 6.6.1.2), no gene assigned.